Peptidoglycan biosynthesis in Gardnerella vaginalis
Subsystem of 2702.169 (emmamglass/bacterialvaginosis_interactions), a genome-scale metabolic model of Gardnerella vaginalis. It holds 8 reactions and 6 genes.
The model file names no subsystems; reactions are grouped by the subsystem or pathway that their identifiers have in BiGG, VMH, KEGG or MetaCyc, so a group may be only a fragment of its pathway.
The model names genes by KEGG entries, such as slac:SKTS_14590. These are probably homologs, not this organism's own genes.

- UDP-N-acetylmuramoyl-L-alanyl-D-glutamyl-L-lysine + ATP + Ala-Ala <-> UDP-N-acetylmuramoyl-L-alanyl-D-glutamyl-L-lysyl-D-alanyl-D-alanine + ADP + Phosphate + H+ in the cytosol. Udp-N-Acetylmuramoyl-L-Alanyl-D-Glutamyl-L-Lysine:Alanyl-D-Alanine Ligase (Adp-Forming) (EC 6.3.2.10), encoded by slac:SKTS_14590 or gvh:HMPREF9231_1087.
- Bactoprenyl diphosphate + H2O -> Phosphate + 2 H+ + Undecaprenylphosphate in the cytosol. Undecaprenyl-diphosphate phosphohydrolase (EC 3.6.1.27), encoded by lje:BUE77_02575.
- UDPMurAc(oyl-L-Ala-D-gamma-Glu-L-Lys-D-Ala-D-Ala) + Undecaprenylphosphate <-> MurAc(oyl-L-Ala-D-gamma-Glu-L-Lys-D-Ala-D-Ala)-diphospho- undecaprenol + UMP in the cytosol. Udpmurac(Oyl-L-Ala-D-Gamma-Glu-L-Lys-D-Ala-D-Ala):Undecaprenyl-Phosphate Phospho-N-Acetylmuramoyl-Pentapeptide-Transferase (EC 2.7.8.13), encoded by gvh:HMPREF9231_1086.
- Undecaprenylphosphate + UDP-N-acetylmuramoyl-L-alanyl-D-glutamyl-6-carboxy-L-lysyl-D-alanyl- D-alanine <-> UMP + Undecaprenyl-diphospho-N-acetylmuramoyl-L-alanyl-D-glutamyl-meso-2-6-diaminopimeloyl-D-alanyl-D-alanine in the cytosol. Udp-N-Acetylmuramoyl-L-Alanyl-Gamma-D-Glutamyl-Meso-2,6-Diaminopimeloyl-D-Alanyl-D-Alanine:Undecaprenyl-Phosphate Phospho-N-Acetylmuramoyl-Pentapeptide-Transferase (EC 2.7.8.13), encoded by gvh:HMPREF9231_1086.
- Undecaprenyl-diphospho-N-acetylmuramoyl-L-alanyl-D-glutamyl-meso-2-6-diaminopimeloyl-D-alanyl-D-alanine + UDP-N-acetylglucosamine <-> Undecaprenyl-diphospho-N-acetylmuramoyl--N-acetylglucosamine-L-ala-D-glu-meso-2-6-diaminopimeloyl-D-ala-D-ala + UDP in the cytosol. Udp-N-Acetyl-D-Glucosamine:Undecaprenyl-Diphospho-N-Acetylmuramoyl-L-Alanyl-Gamma-D-Glutamyl-Meso-2,6-Diaminopimeloyl-D-Alanyl-D-Alanine 4-Beta-N-Acetylglucosaminlytransferase (EC 2.4.1.227), encoded by gvh:HMPREF9231_1083 or lxy:O159_16300.
- MurAc(oyl-L-Ala-D-gamma-Glu-L-Lys-D-Ala-D-Ala)-diphospho- undecaprenol + UDP-N-acetylglucosamine <-> Undecaprenyl-diphospho-N-acetylmuramoyl-(N-acetylglucosamine)-L-alanyl-gamma-D-glutamyl-L-lysyl-D-alanyl-D-alanine + UDP in the cytosol. Udp-N-Acetyl-D-Glucosamine:N-Acetyl-Alpha-D-Muramyl(Oyl-L-Ala-Gamma-D-Glu-L-Lys-D-Ala-D-Ala)-Diphosphoundecaprenol 4-Beta-N-Acetylglucosaminlytransferase (EC 2.4.1.227), encoded by gvh:HMPREF9231_1083 or lxy:O159_16300.
- ATP + L-Lysine + UDP-N-acetylmuramoyl-L-alanyl-D-glutamate -> UDP-N-acetylmuramoyl-L-alanyl-gamma-D-glutamyl-L-lysine + ADP + Phosphate + H+ in the cytosol. UDP-N-acetylmuramoyl-L-alanyl-D-glutamate:L-lysine ligase (EC 6.3.2.7), no gene assigned.
- ATP + Ala-Ala + UDP-N-acetylmuramoyl-L-alanyl-gamma-D-glutamyl-L-lysine -> UDPMurAc(oyl-L-Ala-D-gamma-Glu-L-Lys-D-Ala-D-Ala) + ADP + Phosphate + H+ in the cytosol. UDP-N-acetylmuramoyl-L-alanyl-D-glutamyl-L-lysine:alanyl-D-alanine (EC 6.3.2.10), no gene assigned.